AGORA2 Helicobacter pylori GAM101Biv: Histidine metabolism
Organism: Helicobacter pylori GAM101Biv
3 reactions and 4 genes.
Reactions are grouped by the subsystem they have in other AGORA2 strains.

1. Imidazole Acetaldeyde Dehydrogenase (IMACTD), EC 1.2.1.3
   Water + imidazole-4-acetaldehyde + Nicotinamide adenine dinucleotide → 2 proton + imidazol-4-ylacetate + Nicotinamide adenine dinucleotide - reduced  (cytoplasm)
   Genes: WP_001924283.1

2. iad[c] amidohydrolase (INHINDH), EC 3.5.1.4
   Water + Indole-3-acetamide → indole-3-acetate + Ammonium  (cytoplasm)
   Genes: HMPREF1392_RS04665

3. Imidazolonepropionase (IZPN), EC 3.5.2.7
   4-Imidazolone-5-propanoate + Water → N-Formimidoyl-L-glutamate + proton  (cytoplasm)
   Genes: HMPREF1392_RS03070 or WP_025448516.1